Lactobacillus crispatus MV-1A-US (Tjmoutinho/Lactobacillus): Sphingolipid metabolism
Organism: Lactobacillus crispatus
4 reactions and 3 genes.
The model file names no subsystems; reactions are grouped by the subsystem or pathway that their identifiers have in BiGG, VMH, KEGG or MetaCyc, so a group may be only a fragment of its pathway.

1. beta-D-Galactosyl-1,4-beta-D-glucosylceramide galactohydrolase (rxn11567_c), EC 3.2.1.23
   H2O + LacCer ⇌ Galactose + Glucocerebroside  (cytosol)
   Genes: 575596_._3_._peg_._1089

2. beta-D-Galactosyl-1,4-beta-D-glucosylceramide galactohydrolase (rxn02409_c), EC 3.2.1.23
   H2O + LacCer ⇌ beta D-Galactose + Glucocerebroside  (cytosol)
   Genes: 575596_._3_._peg_._1089

3. Sphingomyelin cholinephosphohydrolase (rxn01844_c), EC 3.1.4.12
   H2O + Sphingomyelin ⇌ H+ + Ceramide + Phosphocholine  (cytosol)
   Genes: 575596_._3_._peg_._1632

4. Acylneuraminyl hydrolase (rxn02821_c), EC 3.2.1.18
   Neu5Ac + Cerebroside ⇌ H2O + GM4  (cytosol)
   Genes: 575596_._3_._peg_._310

Genes: 575596_._3_._peg_._1089, 575596_._3_._peg_._1632, 575596_._3_._peg_._310